997_or_mb1_mdr_rdr_dp_mb2_lib_bz_fix (JorgeAEP/JorgeEspejel_MasterThesis): Transport, Outer Membrane
Organism: an organism or community that the file does not name
101 reactions and 28 genes.
The model file names no subsystems; reactions are grouped by the subsystem or pathway that their identifiers have in BiGG, VMH, KEGG or MetaCyc, so a group may be only a fragment of its pathway.

1. 2 5 diketo D gluconate transport via diffusion  extracellular to periplasm
   2,5-diketo-D-gluconate [extracellular space] ⇌ 2,5-diketo-D-gluconate [periplasm]

2. DHCINM transport via diffusion  extracellular to periplasm
   3,4-Dihydroxy-trans-cinnamate [extracellular space] ⇌ 3,4-Dihydroxy-trans-cinnamate [periplasm]

3. 3-methylbutanoic acid transport via diffusion (extracellular to periplasm)
   3-Methylbutanoic acid [extracellular space] ⇌ 3-Methylbutanoic acid [periplasm]
   Genes: HOBPFJ_00184 or HOBPFJ_02338

4. 3OXOADPt LPAREN ex RPAREN
   3-Oxoadipate [extracellular space] ⇌ 3-Oxoadipate [periplasm]

5. Protocatechuate outher membrane transport
   3,4-Dihydroxybenzoate [extracellular space] ⇌ 3,4-Dihydroxybenzoate [periplasm]
   Genes: HOBPFJ_04007

6. 4-hydroxybenzaldehyde transport via diffusion (extracellular to periplasm)
   4-Hydroxybenzaldehyde [extracellular space] ⇌ 4-Hydroxybenzaldehyde [periplasm]
   Genes: HOBPFJ_00184 or HOBPFJ_02338

7. 4-Hydroxybenzoate transport (extracellular)
   4-Hydroxybenzoate [extracellular space] ⇌ 4-Hydroxybenzoate [periplasm]
   Genes: HOBPFJ_00184 or HOBPFJ_00326 or HOBPFJ_02338

8. 4 Oxopentanoate transport via diffusion
   4 Oxopentanoate [extracellular space] ⇌ 4 Oxopentanoate [periplasm]

9. D amino valeric acid transport via diffusion  extracellular to periplasm
   5-Aminopentanoate [extracellular space] ⇌ 5-Aminopentanoate [periplasm]

10. 6 acetylthiohexanoic acid transport via diffusion  extracellular to periplasm
   6 acetylthiohexanoic acid [extracellular space] → 6 acetylthiohexanoic acid [periplasm]
   Genes: HOBPFJ_02129

11. Adenosine transport via diffusion (extracellular to periplasm)
   Adenosine [extracellular space] ⇌ Adenosine [periplasm]
   Genes: HOBPFJ_01516 or HOBPFJ_02026

12. Ai2 transport, outer membrane
   (2R,4S)-2-methyl-2,3,3,4-tetrahydroxytetrahydrofuran [extracellular space] ⇌ (2R,4S)-2-methyl-2,3,3,4-tetrahydroxytetrahydrofuran [periplasm]

13. L Alaninylhistidine transport via diffusion  extracellular to periplasm
   L alaninylhistidine [extracellular space] ⇌ L alaninylhistidine [periplasm]
   Genes: HOBPFJ_04626

14. L Alaninylleucine transport via diffusion  extracellular to periplasm
   L alaninylleucine [extracellular space] ⇌ L alaninylleucine [periplasm]
   Genes: HOBPFJ_04626

15. L Alaninylthreonine transport via diffusion  extracellular to periplasm
   L alaninylthreonine [extracellular space] ⇌ L alaninylthreonine [periplasm]
   Genes: HOBPFJ_04626

16. L Alaninyltryptophan transport via diffusion  extracellular to periplasm
   L alaninyltryptophan [extracellular space] ⇌ L alaninyltryptophan [periplasm]
   Genes: HOBPFJ_04626

17. Ampicilin transport  extracellular
   Ampicillin [extracellular space] ⇌ Ampicillin [periplasm]

18. Arsenate transporter (extracellular to periplasm)
   Arsenate [extracellular space] ⇌ Arsenate [periplasm]
   Genes: HOBPFJ_00184 or HOBPFJ_02338

19. Beta alanyl L alanine transport via diffusion  extracellular to periplasm
   Beta alanylL alanine [extracellular space] ⇌ Beta alanylL alanine [periplasm]
   Genes: HOBPFJ_04626

20. Beta alanyl beta alanine transport via diffusion  extracellular to periplasm
   Beta alanyl beta alanine [extracellular space] ⇌ Beta alanyl beta alanine [periplasm]
   Genes: HOBPFJ_04626

21. Beta alanyl L glycine transport via diffusion  extracellular to periplasm
   Beta alanylL glycine [extracellular space] ⇌ Beta alanylL glycine [periplasm]
   Genes: HOBPFJ_04626

22. L Histidinylglycine transport via diffusion  extracellular to periplasm
   Beta alanylL leucine [extracellular space] ⇌ Beta alanylL leucine [periplasm]
   Genes: HOBPFJ_04626

23. Beta Alaninamide transport via diffusion  extracellular to periplasm
   Beta Alaninamide [extracellular space] ⇌ Beta Alaninamide [periplasm]
   Genes: HOBPFJ_04626

24. L Carnosine transport via diffusion  extracellular to periplasm
   L-Carnosine [extracellular space] ⇌ L-Carnosine [periplasm]
   Genes: HOBPFJ_04626

25. Catechol transport via diffusion  extracellular to periplasm
   Catechol [extracellular space] ⇌ Catechol [periplasm]

26. CHOLS LPAREN ex RPAREN
   Choline sulfate [extracellular space] ⇌ Choline sulfate [periplasm]

27. Cinnamic acid transport  diffusion  extra organism
   Trans-Cinnamate [extracellular space] ⇌ Trans-Cinnamate [periplasm]

28. Chloramphenicol transport via TolC system
   Chloramphenicol [periplasm] + H+ [periplasm] → Chloramphenicol [extracellular space] + H+ [cytosol]
   Genes: (HOBPFJ_00733 and HOBPFJ_00734 and HOBPFJ_04294) or (HOBPFJ_00733 and HOBPFJ_05158 and HOBPFJ_05161) or (HOBPFJ_04686 and HOBPFJ_04687 and HOBPFJ_04688)

29. Conyferyl alcohol transport via diffusion  extracellular to periplasm
   Coniferol [extracellular space] ⇌ Coniferol [periplasm]

30. Creatinine transport via diffusion  extracellular to periplasm
   Creatinine [extracellular space] ⇌ Creatinine [periplasm]

31. Cupper transport via ton system  extracellular
   Copper [extracellular space] + H+ [periplasm] → Copper [periplasm] + H+ [cytosol]
   Genes: HOBPFJ_03668 and HOBPFJ_03669 and HOBPFJ_03670

32. Deoxyadenosine transport via diffusion (extracellular to periplasm)
   Deoxyadenosine [extracellular space] ⇌ Deoxyadenosine [periplasm]
   Genes: HOBPFJ_01516

33. Deoxycytidine transport via diffusion (extracellular to periplasm)
   Deoxycytidine [extracellular space] ⇌ Deoxycytidine [periplasm]
   Genes: HOBPFJ_01516

34. Fatty acid (dodecanoate) transport via facilitated irreversible diffusion (extracellular to periplasm)
   Dodecanoate (n-C12:0) [extracellular space] → Dodecanoate (n-C12:0) [periplasm]
   Genes: HOBPFJ_00129 or HOBPFJ_02129

35. D lysine transport via diffusion  extracellular to periplasm
   D-Lysine [extracellular space] ⇌ D-Lysine [periplasm]
   Genes: HOBPFJ_02571

36. Dimethylglycine transport via diffusion  extracellular to periplasm
   N,N-Dimethylglycine [extracellular space] ⇌ N,N-Dimethylglycine [periplasm]

37. Dimethyl sulfone transport via diffusion  extracellular to periplasm
   Dimethyl sulfone [extracellular space] ⇌ Dimethyl sulfone [periplasm]
   Genes: HOBPFJ_01421

38. D ornithine transport via diffusion  extracellular to periplasm
   D-Ornithine [extracellular space] ⇌ D-Ornithine [periplasm]

39. Doxorubicin transport via TolC system
   Doxorubicin [periplasm] + H+ [periplasm] → Doxorubicin [extracellular space] + H+ [cytosol]
   Genes: HOBPFJ_00733 and HOBPFJ_00734 and HOBPFJ_04294

40. Deoxyuridine transport via diffusion (extracellular to periplasm)
   Deoxyuridine [extracellular space] ⇌ Deoxyuridine [periplasm]
   Genes: HOBPFJ_01516

41. D valine transport via diffusion  extracellular to periplasm
   D Valine [extracellular space] ⇌ D Valine [periplasm]

42. Ferric-dicitrate transport via ton system (extracellular)
   Fe(III)dicitrate [extracellular space] + H+ [periplasm] → Fe(III)dicitrate [periplasm] + H+ [cytosol]
   Genes: (HOBPFJ_02557 and HOBPFJ_02558) or (HOBPFJ_03668 and HOBPFJ_03669 and HOBPFJ_03670) or (HOBPFJ_03668 and HOBPFJ_03669 and HOBPFJ_03670 and HOBPFJ_04828)

43. Fe-enterobactin transport via ton system (extracellular)
   Fe-enterobactin [extracellular space] + H+ [periplasm] → Fe-enterobactin [periplasm] + H+ [cytosol]
   Genes: (HOBPFJ_02557 and HOBPFJ_02558) or (HOBPFJ_03668 and HOBPFJ_03669 and HOBPFJ_03670)

44. Ferroxamine transport via ton system (extracellular)
   Generic ferrioxamine-Fe-III [extracellular space] + H+ [periplasm] → Generic ferrioxamine-Fe-III [periplasm] + H+ [cytosol]
   Genes: (HOBPFJ_02557 and HOBPFJ_02558) or (HOBPFJ_02557 and HOBPFJ_02558 and HOBPFJ_03815) or (HOBPFJ_03668 and HOBPFJ_03669 and HOBPFJ_03670 and HOBPFJ_03815)

45. Fusidic acid transport via TolC system
   Fusidic acid [periplasm] + H+ [periplasm] → Fusidic acid [extracellular space] + H+ [cytosol]
   Genes: HOBPFJ_00733 and HOBPFJ_00734 and HOBPFJ_04294

46. Glutarate transport via diffusion  extracellular to periplasm
   Glutarate [extracellular space] ⇌ Glutarate [periplasm]

47. L Glycinylglutamine transport via diffusion  extracellular to periplasm
   L glycinylglutamine [extracellular space] ⇌ L glycinylglutamine [periplasm]
   Genes: HOBPFJ_04626

48. L Histidinylglycine transport via diffusion  extracellular to periplasm
   L glycinylglutamate [extracellular space] ⇌ L glycinylglutamate [periplasm]
   Genes: HOBPFJ_04626

49. L Glycinylglycine transport via diffusion  extracellular to periplasm
   Glycylglycine [extracellular space] ⇌ Glycylglycine [periplasm]
   Genes: HOBPFJ_04626

50. L Glycinylmethionine transport via diffusion  extracellular to periplasm
   L Glycinylmethionine [extracellular space] ⇌ L Glycinylmethionine [periplasm]
   Genes: HOBPFJ_04626

51. L GlyPhe transport via diffusion  extracellular to periplasm
   Glycylphenylalanine [extracellular space] ⇌ Glycylphenylalanine [periplasm]
   Genes: HOBPFJ_04626

52. L Glycinylserine transport via diffusion  extracellular to periplasm
   L glycinylserine [extracellular space] ⇌ L glycinylserine [periplasm]
   Genes: HOBPFJ_04626

53. Guanine transport via diffusion (extracellular to periplasm)
   Guanine [extracellular space] ⇌ Guanine [periplasm]
   Genes: HOBPFJ_00184 or HOBPFJ_01516 or HOBPFJ_02026 or HOBPFJ_02338

54. S 3 Hydroxyacetylthio acid transport diffusion C40  extracellularperiplasm
   3 Hydroxy 4 acetylthiobutanoic acid [periplasm] ⇌ 3 Hydroxy 4 acetylthiobutanoic acid [extracellular space]

55. Bicarbonate transport via diffusion (extracellular to periplasm)
   Bicarbonate [extracellular space] ⇌ Bicarbonate [periplasm]

56. Hexadecanoate transport via facilitated irreversible diffusion (extracellular to periplasm)
   Hexadecanoate (n-C16:0) [extracellular space] → Hexadecanoate (n-C16:0) [periplasm]
   Genes: HOBPFJ_00129 or HOBPFJ_02129

57. Hexadecenoate transport via facilitated irreversible diffusion (extracellular to periplasm)
   Hexadecenoate (n-C16:1) [extracellular space] → Hexadecenoate (n-C16:1) [periplasm]
   Genes: HOBPFJ_00129 or HOBPFJ_02129

58. L Histidinylglycine transport via diffusion  extracellular to periplasm
   L histidinylglycine [extracellular space] ⇌ L histidinylglycine [periplasm]
   Genes: HOBPFJ_04626

59. L Histidinylhistidine transport via diffusion  extracellular to periplasm
   L histidinylhistidine [extracellular space] ⇌ L histidinylhistidine [periplasm]
   Genes: HOBPFJ_04626

60. Heptanoate transport via diffusion  extracellular to periplasm
   Heptanoate [extracellular space] → Heptanoate [periplasm]
   Genes: HOBPFJ_02129

61. Indole 3 acetate transport  exterior
   Indole 3 acetate [periplasm] ⇌ Indole 3 acetate [extracellular space]

62. Inosine transport via diffusion (extracellular to periplasm)
   Inosine [extracellular space] ⇌ Inosine [periplasm]
   Genes: HOBPFJ_01516 or HOBPFJ_02026

63. L-cysteate transport via ABC system  (extracellular to periplasm)
   L-Cysteate [extracellular space] ⇌ L-Cysteate [periplasm]
   Genes: HOBPFJ_00184 or HOBPFJ_02338

64. Leucylleucine transport via diffusion  extracellular to periplasm
   Leucylleucine [extracellular space] ⇌ Leucylleucine [periplasm]
   Genes: HOBPFJ_04626

65. Linoleic acid  n C182  transport periplasm
   Linoleic acid (all cis C18:2) n-6 [extracellular space] → Linoleic acid (all cis C18:2) n-6 [periplasm]
   Genes: HOBPFJ_02129

66. Maltohexaose transport via diffusion (extracellular to periplasm) irreversible
   Maltohexaose [extracellular space] → Maltohexaose [periplasm]

67. MaltoseMaltotriose transport via diffusion (extracellular to periplasm) irreversible
   Maltose [extracellular space] → Maltose [periplasm]

68. Cytosine transport in via diffusion
   5-Methylcytosine [extracellular space] ⇌ 5-Methylcytosine [periplasm]

69. M xylene  outer membrane porin transport
   M-Xylene [extracellular space] ⇌ M-Xylene [periplasm]

70. Nonanoate transport via diffusion  extracellular to periplasm
   Nonanoate [extracellular space] → Nonanoate [periplasm]
   Genes: HOBPFJ_02129

71. Octadecanoate transport via facilitated irreversible diffusion (extracellular to periplasm)
   Octadecanoate (n-C18:0) [extracellular space] → Octadecanoate (n-C18:0) [periplasm]
   Genes: HOBPFJ_00129 or HOBPFJ_02129

72. Octadecenoate (n-C18:1) transport via facilitated irreversible diffusion (extracellular to periplasm)
   Octadecenoate (n-C18:1) [extracellular space] → Octadecenoate (n-C18:1) [periplasm]
   Genes: HOBPFJ_00129 or HOBPFJ_02129

73. Oxalate:Formate antiporter (extracellular to periplasm)
   Oxalate [extracellular space] ⇌ Oxalate [periplasm]
   Genes: HOBPFJ_00184 or HOBPFJ_02338

74. Pentasulfonate transport via diffusion  extracellular to periplasm
   Pentanesulfonate [extracellular space] ⇌ Pentanesulfonate [periplasm]
   Genes: HOBPFJ_01421

75. 1  Phenyldecanoic acid transport via diffusion  extracellular to periplasm
   10 Phenyldecanoic acid [extracellular space] → 10 Phenyldecanoic acid [periplasm]
   Genes: HOBPFJ_02129

76. 7 Phenylheptanoic acid transport via diffusion  extracellular to periplasm
   7 Phenylheptanoic acid [extracellular space] → 7 Phenylheptanoic acid [periplasm]
   Genes: HOBPFJ_02129

77. 6 Phenylhexanoic transport via diffusion  extracellular to periplasm
   6 Phenylhexanoic acid [extracellular space] → 6 Phenylhexanoic acid [periplasm]
   Genes: HOBPFJ_02129

78. Heme ton dependend transport system  extracellular to periplasm
   H+ [periplasm] + Protoheme [extracellular space] → H+ [cytosol] + Protoheme [periplasm]
   Genes: HOBPFJ_02614 and HOBPFJ_03668 and HOBPFJ_03669 and HOBPFJ_03670

79. 9 Phenylnonanoic acid transport via diffusion  extracellular to periplasm
   9 Phenylnonanoic acid [extracellular space] → 9 Phenylnonanoic acid [periplasm]
   Genes: HOBPFJ_02129

80. 8 Phenyloctanoic acid transport via diffusion  extracellular to periplasm
   8 Phenyloctanoic acid [extracellular space] → 8 Phenyloctanoic acid [periplasm]
   Genes: HOBPFJ_02129

81. 5 Phenylvaleric acid transport via diffusion  extracellular to periplasm
   5 phenylvaleric acid [extracellular space] → 5 phenylvaleric acid [periplasm]
   Genes: HOBPFJ_02129

82. Diphosphate transporter  periplasm
   Diphosphate [extracellular space] ⇌ Diphosphate [periplasm]

83. Pentanoate transport via diffusion (extracellular to periplasm)
   Pentanoate [extracellular space] ⇌ Pentanoate [periplasm]
   Genes: HOBPFJ_00184 or HOBPFJ_02338

84. 6E  Octadec 6 enoic acid transport via facilitated irreversible diffusion  extracellular to periplasm
   Petroselaidic acid [extracellular space] → Petroselaidic acid [periplasm]
   Genes: HOBPFJ_02129

85. P xylene  outer membrane porin transport
   P-methyltoluene [extracellular space] ⇌ P-methyltoluene [periplasm]

86. R 3 Hydroxy acid transport diffusion C40  extracellular to periplasm
   (R)-3-Hydroxybutanoate [periplasm] ⇌ (R)-3-Hydroxybutanoate [extracellular space]

87. R 3 Hydroxyphenyl acid transport diffusion C70  extracellularperiplasm
   3 Hydroxy 7 phenylheptanoic acid [periplasm] ⇌ 3 Hydroxy 7 phenylheptanoic acid [extracellular space]

88. R 3 Hydroxyphenyl acid transport diffusion C80  extracellularperiplasm
   3 Hydroxy 8 phenyloctanoic acid [periplasm] ⇌ 3 Hydroxy 8 phenyloctanoic acid [extracellular space]

89. Salmochelin S4 Fe III transport via ton system extracellular
   H+ [periplasm] + Salmochelin-S4-Fe-III [extracellular space] → H+ [cytosol] + Salmochelin-S4-Fe-III [periplasm]
   Genes: (HOBPFJ_02557 and HOBPFJ_02558) or (HOBPFJ_02557 and HOBPFJ_02558 and HOBPFJ_05591)

90. Siroheme ton dependend transport system  extracellular to periplasm
   H+ [periplasm] + Siroheme [extracellular space] → H+ [cytosol] + Siroheme [periplasm]
   Genes: HOBPFJ_02614 and HOBPFJ_03668 and HOBPFJ_03669 and HOBPFJ_03670

91. T4HCINNM transport via diffusion  extracellular to periplasm
   Trans 4 Hydroxycinnamate [extracellular space] ⇌ Trans 4 Hydroxycinnamate [periplasm]

92. Trinitrotoluene transport via diffusion  extracellular to periplasm  irreversible
   2 4 6 Trinitrotoluene [extracellular space] → 2 4 6 Trinitrotoluene [periplasm]

93. Toluene  outer membrane porin transport
   Toluene [extracellular space] ⇌ Toluene [periplasm]
   Genes: HOBPFJ_00184 or HOBPFJ_02338

94. Tetradecanoate transport via facilitated irreversible diffusion (extracellular to periplasm)
   Tetradecanoate (n-C14:0) [extracellular space] → Tetradecanoate (n-C14:0) [periplasm]
   Genes: HOBPFJ_00129 or HOBPFJ_02129

95. Tetradecenoate transport via facilitated irreversible diffusion (extracellular to periplasm)
   Tetradecenoate (n-C14:1) [extracellular space] → Tetradecenoate (n-C14:1) [periplasm]
   Genes: HOBPFJ_00129 or HOBPFJ_02129

96. Tetracycline transport via TolC system
   H+ [periplasm] + Tetracycline [periplasm] → H+ [cytosol] + Tetracycline [extracellular space]
   Genes: (HOBPFJ_00733 and HOBPFJ_00734 and HOBPFJ_04294) or (HOBPFJ_00733 and HOBPFJ_05158 and HOBPFJ_05161) or (HOBPFJ_04686 and HOBPFJ_04687 and HOBPFJ_04688)

97. Uridine transport via diffusion (extracellular to periplasm)
   Uridine [extracellular space] ⇌ Uridine [periplasm]
   Genes: HOBPFJ_01516 or HOBPFJ_02026

98. Vacenic acid  transport via  extracellular to periplasm
   Vaccenic acid [extracellular space] → Vaccenic acid [periplasm]
   Genes: HOBPFJ_02129

99. Vanillate transport via diffusion  extracellular to periplasm
   Vanillate [extracellular space] ⇌ Vanillate [periplasm]
   Genes: HOBPFJ_00326

100. Novobiocin transport via diffusion (extracellular to periplasm)
   Novobiocin [extracellular space] ⇌ Novobiocin [periplasm]
   Genes: none (spontaneous)

101. Novobiocin transport via TolC system
   H+ [periplasm] + Novobiocin [periplasm] → H+ [cytosol] + Novobiocin [extracellular space]
   Genes: HOBPFJ_00733 and HOBPFJ_00734 and HOBPFJ_04294